# Metabolic pathways - Colius striatus (speckled mousebird) (part 2 of 11)
KEGG pathway csti01100
Organism: Colius striatus (speckled mousebird) (Eukaryotes > Animals > Birds > other Telluraves)
Derived from the reference map by orthology, which does not show that the pathway is active here.

## N-glycan biosynthesis, complex type (module M00075, complete in this genome)
5. (GlcNAc)5 (Man)3 (Asn)1 <=> (GlcNAc)6 (Man)3 (Asn)1. UDP-N-acetyl-D-glucosamine + G00020 <=> UDP + G00021 (R05991, EC 2.4.1.155). Catalysed by alpha-1,3(6)-mannosylglycoprotein beta-1,6-N-acetyl-glucosaminyltransferase: MGAT5 (104550915); mannosyl alpha-1,6-glycoprotein beta-1,6-N-acetyl-glucosaminyltransferase, isozyme B: MGAT5B (104554406).
6. (GlcNAc)6 (Man)3 (Asn)1 <=> (GlcNAc)7 (Man)3 (Asn)1. UDP-N-acetyl-D-glucosamine + G00021 <=> UDP + G00022 (R05992, EC 2.4.1.201). Catalysed by alpha-1,3-mannosylglycoprotein beta-1,4-N-acetylglucosaminyltransferase C: MGAT4C (104553832), 104558892.
7. From the product of step 2: (GlcNAc)4 (Man)3 (Asn)1 <=> Core fucose. GDP-L-fucose + G00015 <=> GDP + Core fucose (R05988, EC 2.4.1.68). Catalysed by glycoprotein 6-alpha-L-fucosyltransferase: FUT8 (104563479).
8. Core fucose <=> (Gal)2 (GlcNAc)4 (LFuc)1 (Man)3 (Asn)1. 2 UDP-D-galactose + Core fucose <=> 2 UDP + G00017 (R05989, EC 2.4.1.38). Catalysed by beta-1,4-galactosyltransferase 1: B4GALT1 (104558467); beta-1,4-galactosyltransferase 3: B4GALT3 (104554733).
9. (Gal)2 (GlcNAc)4 (LFuc)1 (Man)3 (Asn)1 <=> DS 3. 2 CMP-N-acetylneuraminate + G00017 <=> 2 CMP + DS 3 (R05990, EC 2.4.3.1). Catalysed by beta-galactoside alpha-2,6-sialyltransferase (sialyltransferase 1): ST6GAL1 (104549627).

## Adenine ribonucleotide degradation, AMP => Urate (module M00958, complete in this genome)
1. AMP <=> IMP. AMP + H2O <=> IMP + Ammonia (R00181, EC 3.5.4.6). Catalysed by AMP deaminase: AMPD1 (104550242), AMPD3 (104558830).
2. IMP <=> Inosine. IMP + H2O <=> Inosine + Orthophosphate (R01126, EC 3.1.3.5). Catalysed by 5'-nucleotidase: NT5C (104550024), NT5C1B (104550811), NT5C1A (104555864), 104556838, NT5M (104559672), 104561322, NT5C2 (104564077).
3. From the substrate of step 1: AMP <=> Adenosine. AMP + H2O <=> Adenosine + Orthophosphate (R00183, EC 3.1.3.5). Catalysed by 5'-nucleotidase: NT5C, NT5C1B, NT5C1A, 104556838, NT5M, 104561322, NT5C2.
4. Adenosine <=> Inosine. Adenosine + H2O <=> Inosine + Ammonia (R01560, EC 3.5.4.4). Catalysed by adenosine deaminase: ADA (104559259); purine-nucleoside/S-methyl-5'-thioadenosine phosphorylase / adenosine deaminase: LACC1 (104549143); adenosine deaminase CECR1: ADA2 (104550911).
5. Inosine <=> Hypoxanthine. Inosine + Orthophosphate <=> Hypoxanthine + alpha-D-Ribose 1-phosphate (R01863, EC 2.4.2.1). Catalysed by purine-nucleoside phosphorylase: PNP (104555131); purine-nucleoside/S-methyl-5'-thioadenosine phosphorylase / adenosine deaminase: LACC1.
6. Hypoxanthine <=> Xanthine. Hypoxanthine + NAD+ + H2O <=> Xanthine + NADH + H+ (R01768, EC 1.17.1.4). Catalysed by xanthine dehydrogenase/oxidase: XDH (104556222). Alternatively: Hypoxanthine + Oxygen + H2O <=> Xanthine + Hydrogen peroxide (R01769, EC 1.17.3.2). Catalysed by xanthine dehydrogenase/oxidase: XDH.
7. Xanthine <=> Urate. Xanthine + NAD+ + H2O <=> Urate + NADH + H+ (R02103, EC 1.17.1.4). Catalysed by xanthine dehydrogenase/oxidase: XDH. Alternatively: Xanthine + H2O + Oxygen <=> Urate + Hydrogen peroxide (R02107, EC 1.17.3.2). Catalysed by xanthine dehydrogenase/oxidase: XDH.

## Glucuronate pathway (uronate pathway) (module M00014, complete in this genome)
1. UDP-glucose <=> UDP-glucuronate. UDP-glucose + H2O + 2 NAD+ <=> UDP-glucuronate + 2 NADH + 2 H+ (R00286, EC 1.1.1.22). Catalysed by UDPglucose 6-dehydrogenase: UGDH (104550407).
2. UDP-glucuronate <=> beta-D-Glucuronoside. UDP-glucuronate + ROH <=> UDP + beta-D-Glucuronoside (R01383, EC 2.4.1.17). Catalysed by glucuronosyltransferase: 104557476, 104561537, 104561538, 104561540.
3. beta-D-Glucuronoside <=> D-Glucuronate. H2O + beta-D-Glucuronoside <=> D-Glucuronate + Alcohol (R01478, EC 3.2.1.31). Catalysed by klotho: KL (104555185).
4. D-Glucuronate <=> L-Gulonate. L-Gulonate + NADP+ <=> D-Glucuronate + NADPH + H+ (R01481, EC 1.1.1.2). Catalysed by alcohol dehydrogenase (NADP+): AKR1A1 (104558928).
5. L-Gulonate <=> 3-Dehydro-L-gulonate. L-Gulonate + NAD+ <=> 3-Dehydro-L-gulonate + NADH + H+ (R02640, EC 1.1.1.45). Catalysed by L-gulonate 3-dehydrogenase: CRYL1 (104563835).
6. 3-Dehydro-L-gulonate <=> L-Xylulose. Reaction R01905. No gene is listed for this step.
7. L-Xylulose <=> Xylitol. Xylitol + NADP+ <=> L-Xylulose + NADPH + H+ (R01904, EC 1.1.1.10). Catalysed by L-xylulose reductase: DCXR (104554066).
8. Xylitol <=> D-Xylulose. Xylitol + NAD+ <=> D-Xylulose + NADH + H+ (R01896, EC 1.1.1.14). Catalysed by L-iditol 2-dehydrogenase: SORD (104554505).
9. D-Xylulose <=> D-Xylulose 5-phosphate. ATP + D-Xylulose <=> ADP + D-Xylulose 5-phosphate (R01639, EC 2.7.1.17). Catalysed by xylulokinase: XYLB (104561750).

## beta-Oxidation, peroxisome, VLCFA (module M00861, complete in this genome)
1. (6Z,9Z,12Z,15Z,18Z,21Z)-Tetracosahexaenoyl-CoA => (2E,6Z,9Z,12Z,15Z,18Z,21Z)-Tetracosaheptaenoyl-CoA. (6Z,9Z,12Z,15Z,18Z,21Z)-Tetracosahexaenoyl-CoA + Oxygen <=> (2E,6Z,9Z,12Z,15Z,18Z,21Z)-Tetracosaheptaenoyl-CoA + Hydrogen peroxide (R07934, EC 1.3.3.6). Catalysed by acyl-CoA oxidase: ACOX3, ACOX1.
2. (2E,6Z,9Z,12Z,15Z,18Z,21Z)-Tetracosaheptaenoyl-CoA => (3R,6Z,9Z,12Z,15Z,18Z,21Z)-3-Hydroxytetracosahexaenoyl-CoA. (3R,6Z,9Z,12Z,15Z,18Z,21Z)-3-Hydroxytetracosahexaenoyl-CoA <=> (2E,6Z,9Z,12Z,15Z,18Z,21Z)-Tetracosaheptaenoyl-CoA + H2O (R07935, EC 4.2.1.119). Catalysed by (3R)-3-hydroxyacyl-CoA dehydrogenase / 3a,7a,12a-trihydroxy-5b-cholest-24-enoyl-CoA hydratase / enoyl-CoA hydratase 2: HSD17B4 (104557391).
3. (3R,6Z,9Z,12Z,15Z,18Z,21Z)-3-Hydroxytetracosahexaenoyl-CoA => (6Z,9Z,12Z,15Z,18Z,21Z)-3-Oxotetracosahexaenoyl-CoA. (3R,6Z,9Z,12Z,15Z,18Z,21Z)-3-Hydroxytetracosahexaenoyl-CoA + NAD+ <=> (6Z,9Z,12Z,15Z,18Z,21Z)-3-Oxotetracosahexaenoyl-CoA + NADH + H+ (R07936, EC 1.1.1.-). Catalysed by (3R)-3-hydroxyacyl-CoA dehydrogenase / 3a,7a,12a-trihydroxy-5b-cholest-24-enoyl-CoA hydratase / enoyl-CoA hydratase 2: HSD17B4.
4. (6Z,9Z,12Z,15Z,18Z,21Z)-3-Oxotetracosahexaenoyl-CoA => (4Z,7Z,10Z,13Z,16Z,19Z)-Docosahexaenoyl-CoA. (4Z,7Z,10Z,13Z,16Z,19Z)-Docosahexaenoyl-CoA + Acetyl-CoA <=> CoA + (6Z,9Z,12Z,15Z,18Z,21Z)-3-Oxotetracosahexaenoyl-CoA (R07937, EC 2.3.1.16). Catalysed by acetyl-CoA acyltransferase 1: ACAA1.
5. New starting compound: (6Z,9Z,12Z,15Z,18Z)-Tetracosapentaenoyl-CoA => (2E,6Z,9Z,12Z,15Z,18Z)-Tetracosahexaenoyl-CoA. (6Z,9Z,12Z,15Z,18Z)-Tetracosapentaenoyl-CoA + Oxygen <=> (2E,6Z,9Z,12Z,15Z,18Z)-Tetracosahexaenoyl-CoA + Hydrogen peroxide (R07950, EC 1.3.3.6). Catalysed by acyl-CoA oxidase: ACOX3, ACOX1.
6. (2E,6Z,9Z,12Z,15Z,18Z)-Tetracosahexaenoyl-CoA => (3R,6Z,9Z,12Z,15Z,18Z)-3-Hydroxytetracosapentaenoyl-CoA. (3R,6Z,9Z,12Z,15Z,18Z)-3-Hydroxytetracosapentaenoyl-CoA <=> (2E,6Z,9Z,12Z,15Z,18Z)-Tetracosahexaenoyl-CoA + H2O (R07951, EC 4.2.1.119). Catalysed by (3R)-3-hydroxyacyl-CoA dehydrogenase / 3a,7a,12a-trihydroxy-5b-cholest-24-enoyl-CoA hydratase / enoyl-CoA hydratase 2: HSD17B4.
7. (3R,6Z,9Z,12Z,15Z,18Z)-3-Hydroxytetracosapentaenoyl-CoA => (6Z,9Z,12Z,15Z,18Z)-3-Oxotetracosapentaenoyl-CoA. (3R,6Z,9Z,12Z,15Z,18Z)-3-Hydroxytetracosapentaenoyl-CoA + NAD+ <=> (6Z,9Z,12Z,15Z,18Z)-3-Oxotetracosapentaenoyl-CoA + NADH + H+ (R07952, EC 1.1.1.-). Catalysed by (3R)-3-hydroxyacyl-CoA dehydrogenase / 3a,7a,12a-trihydroxy-5b-cholest-24-enoyl-CoA hydratase / enoyl-CoA hydratase 2: HSD17B4.
8. (6Z,9Z,12Z,15Z,18Z)-3-Oxotetracosapentaenoyl-CoA => (4Z,7Z,10Z,13Z,16Z)-Docosapentaenoyl-CoA. (4Z,7Z,10Z,13Z,16Z)-Docosapentaenoyl-CoA + Acetyl-CoA <=> CoA + (6Z,9Z,12Z,15Z,18Z)-3-Oxotetracosapentaenoyl-CoA (R07953, EC 2.3.1.16). Catalysed by acetyl-CoA acyltransferase 1: ACAA1.

## Tryptophan metabolism, tryptophan => kynurenine => 2-aminomuconate (module M00038, complete in this genome)
1. L-Tryptophan <=> L-Formylkynurenine. L-Tryptophan + Oxygen <=> L-Formylkynurenine (R00678, EC 1.13.11.11, 1.13.11.52). Catalysed by tryptophan 2,3-dioxygenase: TDO2 (104561583); indoleamine 2,3-dioxygenase: 104561280.
2. L-Formylkynurenine <=> L-Kynurenine. L-Formylkynurenine + H2O <=> Formate + L-Kynurenine (R01959, EC 3.5.1.9). Catalysed by arylformamidase: AFMID (104557226).
3. L-Kynurenine <=> 3-Hydroxy-L-kynurenine. L-Kynurenine + Oxygen + NADPH + H+ <=> 3-Hydroxy-L-kynurenine + NADP+ + H2O (R01960, EC 1.14.13.9). Catalysed by kynurenine 3-monooxygenase: KMO (104555395).
4. 3-Hydroxy-L-kynurenine <=> 3-Hydroxyanthranilate. 3-Hydroxy-L-kynurenine + H2O <=> 3-Hydroxyanthranilate + L-Alanine (R02668, EC 3.7.1.3). Catalysed by kynureninase: KYNU (104554856).
5. 3-Hydroxyanthranilate <=> 2-Amino-3-carboxymuconate semialdehyde. 3-Hydroxyanthranilate + Oxygen <=> 2-Amino-3-carboxymuconate semialdehyde (R02665, EC 1.13.11.6). Catalysed by 3-hydroxyanthranilate 3,4-dioxygenase: HAAO (104559432).
6. 2-Amino-3-carboxymuconate semialdehyde <=> 2-Aminomuconate semialdehyde. 2-Amino-3-carboxymuconate semialdehyde <=> 2-Aminomuconate semialdehyde + CO2 (R04323, EC 4.1.1.45). Catalysed by aminocarboxymuconate-semialdehyde decarboxylase: ACMSD (104557188).
7. 2-Aminomuconate semialdehyde <=> 2-Aminomuconate. 2-Aminomuconate semialdehyde + NAD+ + H2O <=> 2-Aminomuconate + H+ + NADH (R03889, EC 1.2.1.32). Catalysed by aminomuconate-semialdehyde dehydrogenase: ALDH8A1 (104563420).

## Steroid hormone biosynthesis, cholesterol => pregnenolone => progesterone (module M00107, complete in this genome)
1. Cholesterol <=> 20alpha-Hydroxycholesterol. Cholesterol + Oxygen + 2 H+ + 2 Reduced adrenal ferredoxin <=> 20alpha-Hydroxycholesterol + H2O + 2 Oxidized adrenal ferredoxin (R01454, EC 1.14.15.6). Catalysed by cholesterol monooxygenase (side-chain-cleaving): 104559398.
2. 20alpha-Hydroxycholesterol <=> 20alpha,22beta-Dihydroxycholesterol. 20alpha-Hydroxycholesterol + Oxygen + 2 Reduced adrenal ferredoxin + 2 H+ <=> 20alpha,22beta-Dihydroxycholesterol + H2O + 2 Oxidized adrenal ferredoxin (R04854, EC 1.14.15.6). Catalysed by cholesterol monooxygenase (side-chain-cleaving): 104559398.
3. From the substrate of step 1: Cholesterol <=> 22(R)-Hydroxycholesterol. Cholesterol + Oxygen + 2 Reduced adrenal ferredoxin + 2 H+ <=> 22(R)-Hydroxycholesterol + H2O + 2 Oxidized adrenal ferredoxin (R02723, EC 1.14.15.6). Catalysed by cholesterol monooxygenase (side-chain-cleaving): 104559398.
4. 22(R)-Hydroxycholesterol <=> 20alpha,22beta-Dihydroxycholesterol. 22(R)-Hydroxycholesterol + Oxygen + 2 Reduced adrenal ferredoxin + 2 H+ <=> 20alpha,22beta-Dihydroxycholesterol + H2O + 2 Oxidized adrenal ferredoxin (R04855, EC 1.14.15.6). Catalysed by cholesterol monooxygenase (side-chain-cleaving): 104559398.
5. 20alpha,22beta-Dihydroxycholesterol <=> Pregnenolone. 20alpha,22beta-Dihydroxycholesterol + Oxygen + 2 Reduced adrenal ferredoxin + 2 H+ <=> 4-Methylpentanal + Pregnenolone + 2 H2O + 2 Oxidized adrenal ferredoxin (R03933, EC 1.14.15.6). Catalysed by cholesterol monooxygenase (side-chain-cleaving): 104559398.
6. Pregnenolone <=> Progesterone. Pregnenolone + NAD+ <=> Progesterone + NADH + H+ (R02216, EC 1.1.1.145, 5.3.3.1). Catalysed by 3beta-hydroxy-Delta5-steroid dehydrogenase / steroid Delta-isomerase: 104558363.

## C19/C18-Steroid hormone biosynthesis, pregnenolone => androstenedione => estrone (module M00110, complete in this genome)
1. Pregnenolone <=> 17alpha-Hydroxypregnenolone. Pregnenolone + [Reduced NADPH---hemoprotein reductase] + Oxygen <=> 17alpha-Hydroxypregnenolone + [Oxidized NADPH---hemoprotein reductase] + H2O (R03783, EC 1.14.14.19). Catalysed by steroid 17alpha-monooxygenase / 17alpha-hydroxyprogesterone deacetylase: 104553046.
2. 17alpha-Hydroxypregnenolone <=> Dehydroepiandrosterone. 17alpha-Hydroxypregnenolone + [Reduced NADPH---hemoprotein reductase] + Oxygen <=> Dehydroepiandrosterone + Acetate + [Oxidized NADPH---hemoprotein reductase] + H2O (R08517, EC 1.14.14.32). Catalysed by steroid 17alpha-monooxygenase / 17alpha-hydroxyprogesterone deacetylase: 104553046.
3. Dehydroepiandrosterone <=> Androstenedione. Dehydroepiandrosterone + NAD+ <=> Androstenedione + NADH + H+ (R01837, EC 1.1.1.145, 5.3.3.1). Catalysed by 3beta-hydroxy-Delta5-steroid dehydrogenase / steroid Delta-isomerase: 104558363.
4. Androstenedione <=> 19-Hydroxyandrost-4-ene-3,17-dione. Androstenedione + [Reduced NADPH---hemoprotein reductase] + Oxygen <=> 19-Hydroxyandrost-4-ene-3,17-dione + [Oxidized NADPH---hemoprotein reductase] + H2O (R01840, EC 1.14.14.14). Catalysed by aromatase: 104550673.
5. 19-Hydroxyandrost-4-ene-3,17-dione <=> 19-Oxoandrost-4-ene-3,17-dione. 19-Hydroxyandrost-4-ene-3,17-dione + [Reduced NADPH---hemoprotein reductase] + Oxygen <=> 19-Oxoandrost-4-ene-3,17-dione + [Oxidized NADPH---hemoprotein reductase] + 2 H2O (R04759, EC 1.14.14.14). Catalysed by aromatase: 104550673.
6. 19-Oxoandrost-4-ene-3,17-dione <=> Estrone. 19-Oxoandrost-4-ene-3,17-dione + Oxygen + [Reduced NADPH---hemoprotein reductase] <=> Estrone + Formate + [Oxidized NADPH---hemoprotein reductase] + H2O (R02351, EC 1.14.14.14). Catalysed by aromatase: 104550673.

## Pyrimidine degradation, uracil => beta-alanine, thymine => 3-aminoisobutanoate (module M00046, complete in this genome)
1. Uracil <=> 5,6-Dihydrouracil. 5,6-Dihydrouracil + NADP+ <=> Uracil + NADPH + H+ (R00978, EC 1.3.1.2). Catalysed by dihydropyrimidine dehydrogenase (NADP+): DPYD (104560643).
2. 5,6-Dihydrouracil <=> 3-Ureidopropionate. 5,6-Dihydrouracil + H2O <=> 3-Ureidopropionate (R02269, EC 3.5.2.2). Catalysed by dihydropyrimidinase: DPYS (104558766).
3. 3-Ureidopropionate <=> beta-Alanine. 3-Ureidopropionate + H2O <=> beta-Alanine + CO2 + Ammonia (R00905, EC 3.5.1.6). Catalysed by beta-ureidopropionase: UPB1 (104560531).
4. New starting compound: Thymine <=> (R)-5,6-Dihydrothymine. (R)-5,6-Dihydrothymine + NADP+ <=> Thymine + NADPH + H+ (R01415, EC 1.3.1.2). Catalysed by dihydropyrimidine dehydrogenase (NADP+): DPYD.
5. (R)-5,6-Dihydrothymine <=> (R)-3-Ureidoisobutyrate. (R)-5,6-Dihydrothymine + H2O <=> (R)-3-Ureidoisobutyrate (R03055, EC 3.5.2.2). Catalysed by dihydropyrimidinase: DPYS.
6. (R)-3-Ureidoisobutyrate <=> (R)-3-Amino-2-methylpropanoate. (R)-3-Ureidoisobutyrate + H2O <=> (R)-3-Amino-2-methylpropanoate + CO2 + Ammonia (R04666, EC 3.5.1.6). Catalysed by beta-ureidopropionase: UPB1.

## Tyrosine degradation, tyrosine => homogentisate (module M00044, complete in this genome)
1. L-Tyrosine <=> 3-(4-Hydroxyphenyl)pyruvate. L-Tyrosine + 2-Oxoglutarate <=> 3-(4-Hydroxyphenyl)pyruvate + L-Glutamate (R00734, EC 2.6.1.1, 2.6.1.5). Catalysed by tyrosine aminotransferase: TAT (104552865); aspartate aminotransferase, cytoplasmic: GOT1 (104556194); aspartate aminotransferase, mitochondrial: GOT2 (104554036). Alternatively: L-Tyrosine + H2O + Oxygen <=> 3-(4-Hydroxyphenyl)pyruvate + Ammonia + Hydrogen peroxide (R00729, EC 1.4.3.2). Catalysed by L-amino-acid oxidase: IL4I1 (104564115).
2. 3-(4-Hydroxyphenyl)pyruvate <=> Homogentisate. 3-(4-Hydroxyphenyl)pyruvate + Oxygen <=> Homogentisate + CO2 (R02521, EC 1.13.11.27). Catalysed by 4-hydroxyphenylpyruvate dioxygenase: HPD (104558266).
3. Homogentisate <=> 4-Maleylacetoacetate. Homogentisate + Oxygen <=> 4-Maleylacetoacetate (R02519, EC 1.13.11.5). Catalysed by homogentisate 1,2-dioxygenase: HGD (104556600).
4. 4-Maleylacetoacetate <=> 4-Fumarylacetoacetate (R03181, EC 5.2.1.2). Catalysed by maleylacetoacetate isomerase: GSTZ1 (104554667).
5. 4-Fumarylacetoacetate <=> Acetoacetate + Fumarate. Acetoacetate + Fumarate <=> 4-Fumarylacetoacetate + H2O (R01364, EC 3.7.1.2). Catalysed by fumarylacetoacetase: FAH (104550125).

## Citrate cycle, second carbon oxidation, 2-oxoglutarate => oxaloacetate (module M00011, complete in this genome)
1. 2-Oxoglutarate + Enzyme N6-(lipoyl)lysine => [Dihydrolipoyllysine-residue succinyltransferase] S-succinyldihydrolipoyllysine. 2-Oxoglutarate + Thiamin diphosphate <=> 3-Carboxy-1-hydroxypropyl-ThPP + CO2 (R00621, EC 1.2.4.2). Catalysed by 2-oxoglutarate dehydrogenase E1 component: 104550654, OGDHL (104559043). Then: 3-Carboxy-1-hydroxypropyl-ThPP + Enzyme N6-(lipoyl)lysine <=> [Dihydrolipoyllysine-residue succinyltransferase] S-succinyldihydrolipoyllysine + Thiamin diphosphate (R03316, EC 1.2.4.2). Catalysed by 2-oxoglutarate dehydrogenase E1 component: 104550654, OGDHL. Alternatively: 2-Oxoglutarate + Enzyme N6-(lipoyl)lysine <=> [Dihydrolipoyllysine-residue succinyltransferase] S-succinyldihydrolipoyllysine + CO2 (R01700, EC 1.2.4.2). Catalysed by 2-oxoglutarate dehydrogenase E1 component: 104550654, OGDHL.
2. [Dihydrolipoyllysine-residue succinyltransferase] S-succinyldihydrolipoyllysine => Succinyl-CoA + Enzyme N6-(dihydrolipoyl)lysine. Succinyl-CoA + Enzyme N6-(dihydrolipoyl)lysine <=> CoA + [Dihydrolipoyllysine-residue succinyltransferase] S-succinyldihydrolipoyllysine (R02570, EC 2.3.1.61). Catalysed by 2-oxoglutarate dehydrogenase E2 component (dihydrolipoamide succinyltransferase): DLST (104549655).
3. Enzyme N6-(dihydrolipoyl)lysine <=> Enzyme N6-(lipoyl)lysine. Enzyme N6-(dihydrolipoyl)lysine + NAD+ <=> Enzyme N6-(lipoyl)lysine + NADH + H+ (R07618, EC 1.8.1.4). Catalysed by dihydrolipoyl dehydrogenase: DLD (104558886).
4. Succinyl-CoA <=> Succinate. GTP + Succinate + CoA <=> GDP + Orthophosphate + Succinyl-CoA (R00432, EC 6.2.1.4). Catalysed by succinyl-CoA synthetase alpha subunit: SUCLG1 (104550337); succinyl-CoA synthetase beta subunit: SUCLG2 (104553600), SUCLA2 (104559632). Alternatively: ITP + Succinate + CoA <=> IDP + Orthophosphate + Succinyl-CoA (R00727, EC 6.2.1.4). Catalysed by succinyl-CoA synthetase alpha subunit: SUCLG1; succinyl-CoA synthetase beta subunit: SUCLG2, SUCLA2.
5. Succinate <=> Fumarate. Quinone + Succinate <=> Hydroquinone + Fumarate (R02164, EC 1.3.5.1). Catalysed by succinate dehydrogenase (ubiquinone) flavoprotein subunit: SDHA (104550276); succinate dehydrogenase (ubiquinone) iron-sulfur subunit: SDHB (104553762); succinate dehydrogenase (ubiquinone) cytochrome b560 subunit: SDHC (104554631); succinate dehydrogenase (ubiquinone) membrane anchor subunit: SDHD (104553433).
6. Fumarate <=> (S)-Malate. (S)-Malate <=> Fumarate + H2O (R01082, EC 4.2.1.2). Catalysed by fumarate hydratase, class II: FH (104550060).
7. (S)-Malate <=> Oxaloacetate. (S)-Malate + NAD+ <=> Oxaloacetate + NADH + H+ (R00342, EC 1.1.1.37). Catalysed by malate dehydrogenase: MDH1 (104554920); malate dehydrogenase: MDH2 (104550940).

## C19-Steroid hormone biosynthesis, pregnenolone => testosterone => dihydrotestosterone (module M00976, complete in this genome)
1. Pregnenolone <=> 17alpha-Hydroxypregnenolone. Reaction R03783 (104553046), as in step 1 of module M00110.
2. 17alpha-Hydroxypregnenolone <=> Dehydroepiandrosterone. Reaction R08517 (104553046), as in step 2 of module M00110.
3. Dehydroepiandrosterone <=> Androstenedione. Reaction R01837 (104558363), as in step 3 of module M00110.
4. Androstenedione <=> Testosterone. Testosterone + NAD+ <=> Androstenedione + NADH + H+ (R01836, EC 1.1.1.239). Catalysed by 17beta-estradiol 17-dehydrogenase / 3alpha(17beta)-hydroxysteroid dehydrogenase (NAD+): HSD17B2 (104559017). Alternatively: Testosterone + NADP+ <=> Androstenedione + NADPH + H+ (R01838, EC 1.1.1.64). Catalysed by testosterone 17beta-dehydrogenase (NADP+): HSD17B3 (104555002).
5. Testosterone <=> Dihydrotestosterone. Dihydrotestosterone + NADP+ <=> Testosterone + NADPH + H+ (R02497, EC 1.3.1.22). Catalysed by 3-oxo-5-alpha-steroid 4-dehydrogenase 1: SRD5A1 (104553219); 3-oxo-5-alpha-steroid 4-dehydrogenase 2: SRD5A2 (104550160); 3-oxo-5-alpha-steroid 4-dehydrogenase 3 / polyprenol reductase: SRD5A3 (104551479).

## Pyrimidine ribonucleotide biosynthesis, UMP => UDP/UTP,CDP/CTP (module M00052, complete in this genome)
1. UMP <=> UDP. ATP + UMP <=> ADP + UDP (R00158, EC 2.7.4.14). Catalysed by UMP-CMP kinase: CMPK1 (104551568); UMP-CMP kinase 2, mitochondrial: CMPK2 (104558053).
2. UDP <=> UTP. ATP + UDP <=> ADP + UTP (R00156, EC 2.7.4.6). Catalysed by nucleoside-diphosphate kinase: 104549886, 104550133, NME7 (104551542), 104551645, NME6 (104554735).
3. UTP <=> CTP. ATP + UTP + Ammonia <=> ADP + Orthophosphate + CTP (R00571, EC 6.3.4.2). Catalysed by CTP synthase: CTPS2 (104554609), CTPS1 (104557544). Alternatively: ATP + UTP + L-Glutamine + H2O <=> ADP + Orthophosphate + CTP + L-Glutamate (R00573, EC 6.3.4.2). Catalysed by CTP synthase: CTPS2, CTPS1.
4. CTP <=> CDP. ATP + CDP <=> ADP + CTP (R00570, EC 2.7.4.6). Catalysed by nucleoside-diphosphate kinase: 104549886, 104550133, NME7, 104551645, NME6.

## C1-unit interconversion, eukaryotes (module M00141, complete in this genome)
1. Tetrahydrofolate <=> 5,10-Methylenetetrahydrofolate. 5,10-Methylenetetrahydrofolate + Glycine + H2O <=> Tetrahydrofolate + L-Serine (R00945, EC 2.1.2.1). Catalysed by glycine hydroxymethyltransferase: SHMT1 (104549694).
2. 5,10-Methylenetetrahydrofolate <=> 5,10-Methenyltetrahydrofolate. 5,10-Methylenetetrahydrofolate + NADP+ <=> 5,10-Methenyltetrahydrofolate + NADPH (R01220, EC 1.5.1.5). Catalysed by methylenetetrahydrofolate dehydrogenase (NADP+) / methenyltetrahydrofolate cyclohydrolase / formyltetrahydrofolate synthetase: MTHFD1 (104550042). Alternatively: 5,10-Methylenetetrahydrofolate + NAD+ <=> 5,10-Methenyltetrahydrofolate + NADH (R01218, EC 1.5.1.15). Catalysed by methylenetetrahydrofolate dehydrogenase(NAD+) / 5,10-methenyltetrahydrofolate cyclohydrolase: MTHFD2L (104555931), 104561088.
3. 5,10-Methenyltetrahydrofolate <=> 10-Formyltetrahydrofolate. 5,10-Methenyltetrahydrofolate + H2O <=> 10-Formyltetrahydrofolate + H+ (R01655, EC 3.5.4.9). Catalysed by methylenetetrahydrofolate dehydrogenase (NADP+) / methenyltetrahydrofolate cyclohydrolase / formyltetrahydrofolate synthetase: MTHFD1; methylenetetrahydrofolate dehydrogenase(NAD+) / 5,10-methenyltetrahydrofolate cyclohydrolase: MTHFD2L, 104561088.
4. 10-Formyltetrahydrofolate <=> Tetrahydrofolate. Tetrahydrofolate + Formate + ATP <=> ADP + Orthophosphate + 10-Formyltetrahydrofolate (R00943, EC 6.3.4.3). Catalysed by methylenetetrahydrofolate dehydrogenase (NADP+) / methenyltetrahydrofolate cyclohydrolase / formyltetrahydrofolate synthetase: MTHFD1; monofunctional C1-tetrahydrofolate synthase, mitochondrial: MTHFD1L (104550267).

## Sphingosine biosynthesis (module M00099, complete in this genome)
1. Palmitoyl-CoA <=> 3-Dehydrosphinganine. Palmitoyl-CoA + L-Serine <=> 3-Dehydrosphinganine + CoA + CO2 (R01281, EC 2.3.1.50). Catalysed by serine palmitoyltransferase: SPTLC3 (104557128), 104563105.
2. 3-Dehydrosphinganine <=> Sphinganine. Sphinganine + NADP+ <=> 3-Dehydrosphinganine + NADPH + H+ (R02978, EC 1.1.1.102). Catalysed by 3-dehydrosphinganine reductase: KDSR (104550715).
3. Sphinganine <=> Dihydroceramide. Acyl-CoA + Sphinganine <=> CoA + Dihydroceramide (R06517, EC 2.3.1.291, 2.3.1.297, 2.3.1.298). Catalysed by sphingoid base N-palmitoyltransferase: CERS5 (104561729); very-long-chain ceramide synthase: CERS4 (104558552); very-long-chain ceramide synthase / ultra-long-chain ceramide synthase: CERS3 (104562225).
4. Dihydroceramide <=> N-Acylsphingosine. Dihydroceramide + 2 Ferrocytochrome b5 + Oxygen + 2 H+ <=> N-Acylsphingosine + 2 Ferricytochrome b5 + 2 H2O (R06519, EC 1.14.19.17). Catalysed by sphingolipid 4-desaturase/C4-monooxygenase: DEGS1 (104552337), DEGS2 (104559064).
5. N-Acylsphingosine <=> Sphingosine. N-Acylsphingosine + H2O <=> Fatty acid + Sphingosine (R01494, EC 3.5.1.23). Catalysed by alkaline ceramidase: ACER1 (104552455), ACER2 (104554046); acid ceramidase: ASAH1 (104561835).

## Keratan sulfate degradation (module M00079, complete in this genome)
1. Keratan sulfate <=> (Gal)2 (GlcNAc)2 (S)3. Reaction R07805. No gene is listed for this step.
2. (Gal)2 (GlcNAc)2 (S)3 <=> (Gal)2 (GlcNAc)2 (S)2. G01945 + H2O <=> G01977 + Sulfate (R07806, EC 3.1.6.4). Catalysed by N-acetylgalactosamine-6-sulfatase: GALNS (104557832).
3. (Gal)2 (GlcNAc)2 (S)2 <=> (Gal)1 (GlcNAc)2 (S)2. G01977 + H2O <=> G13073 + D-Galactose (R07807, EC 3.2.1.23). Catalysed by beta-galactosidase: GLB1 (104563816).
4. (Gal)1 (GlcNAc)2 (S)2 <=> (Gal)1 (GlcNAc)2 (S)1. G13073 + H2O <=> G13074 + Sulfate (R07808, EC 3.1.6.14). Catalysed by N-acetylglucosamine-6-sulfatase: GNS (104555451).
5. (Gal)1 (GlcNAc)2 (S)1 <=> (Gal)1 (GlcNAc)1 (S)1. G13074 + H2O <=> G01391 + N-Acetyl-D-glucosamine (R07809, EC 3.2.1.52). Catalysed by hexosaminidase: HEXA (104561264), HEXB (104563907).
Alternative to steps 4-5: (Gal)1 (GlcNAc)2 (S)2 <=> (Gal)1 (GlcNAc)1 (S)1. G13073 + H2O <=> G01391 + N-Acetyl-D-glucosamine 6-sulfate (R07810, EC 3.2.1.52). Catalysed by hexosaminidase: HEXA, HEXB.

## Molybdenum cofactor biosynthesis, GTP => molybdenum cofactor (module M00880, complete in this genome)
1. GTP <=> (8S)-3',8-Cyclo-7,8-dihydroguanosine 5'-triphosphate. GTP + S-Adenosyl-L-methionine + Reduced acceptor <=> (8S)-3',8-Cyclo-7,8-dihydroguanosine 5'-triphosphate + 5'-Deoxyadenosine + L-Methionine + Acceptor (R09394, EC 4.1.99.22). Catalysed by GTP 3',8-cyclase / cyclic pyranopterin monophosphate synthase: MOCS1 (104561094).
2. (8S)-3',8-Cyclo-7,8-dihydroguanosine 5'-triphosphate <=> Precursor Z. (8S)-3',8-Cyclo-7,8-dihydroguanosine 5'-triphosphate + H2O <=> Precursor Z + Diphosphate (R11372, EC 4.6.1.17). Catalysed by GTP 3',8-cyclase / cyclic pyranopterin monophosphate synthase: MOCS1.
3. Precursor Z <=> Molybdopterin. Precursor Z + 2 Thiocarboxy-[sulfur-carrier protein] <=> Molybdopterin + 2 Sulfur-carrier protein (R09395, EC 2.8.1.12). Catalysed by molybdopterin synthase catalytic subunit: 104551692.
4. Molybdopterin <=> Adenylated molybdopterin. ATP + Molybdopterin <=> Diphosphate + Adenylated molybdopterin (R09726, EC 2.7.7.75). Catalysed by gephyrin: GPHN (104558743).
5. Adenylated molybdopterin <=> Molybdoenzyme molybdenum cofactor. Adenylated molybdopterin + Molybdate <=> Molybdoenzyme molybdenum cofactor + AMP + H2O (R09735, EC 2.10.1.1). Catalysed by gephyrin: GPHN.

## Guanine ribonucleotide degradation, GMP => Urate (module M00959, complete in this genome)
1. GMP <=> Guanosine. GMP + H2O <=> Guanosine + Orthophosphate (R01227, EC 3.1.3.5). Catalysed by 5'-nucleotidase: NT5C, NT5C1B, NT5C1A, 104556838, NT5M, 104561322, NT5C2.
2. Guanosine <=> Guanine. Guanosine + Orthophosphate <=> Guanine + alpha-D-Ribose 1-phosphate (R02147, EC 2.4.2.1). Catalysed by purine-nucleoside phosphorylase: PNP; purine-nucleoside/S-methyl-5'-thioadenosine phosphorylase / adenosine deaminase: LACC1.
3. Guanine <=> Xanthine. Guanine + H2O <=> Xanthine + Ammonia (R01676, EC 3.5.4.3). Catalysed by guanine deaminase: GDA (104551349).
4. Xanthine <=> Urate. Reaction R02103 (XDH), as in step 7 of module M00958. Alternatively: Reaction R02107 (XDH), as in step 7 of module M00958.

## CMP-Neu5Ac/Neu5Gc biosynthesis, animals, UDP-GlcNAc => CMP-Neu5Ac => CMP-Neu5Gc (module M00955, complete in this genome)
1. UDP-N-acetyl-alpha-D-glucosamine <=> N-Acetyl-D-mannosamine. UDP-N-acetyl-alpha-D-glucosamine + H2O <=> N-Acetyl-D-mannosamine + UDP (R00414, EC 3.2.1.183). Catalysed by bifunctional UDP-N-acetylglucosamine 2-epimerase / N-acetylmannosamine kinase: GNE (104564143).
2. N-Acetyl-D-mannosamine <=> N-Acetyl-D-mannosamine 6-phosphate. ATP + N-Acetyl-D-mannosamine <=> ADP + N-Acetyl-D-mannosamine 6-phosphate (R02705, EC 2.7.1.60). Catalysed by bifunctional UDP-N-acetylglucosamine 2-epimerase / N-acetylmannosamine kinase: GNE.
3. N-Acetyl-D-mannosamine 6-phosphate <=> N-Acetylneuraminate 9-phosphate. N-Acetylneuraminate 9-phosphate + Orthophosphate <=> N-Acetyl-D-mannosamine 6-phosphate + Phosphoenolpyruvate + H2O (R04435, EC 2.5.1.56, 2.5.1.57). Catalysed by sialic acid synthase: NANS (104550675).
4. N-Acetylneuraminate 9-phosphate <=> N-Acetylneuraminate. N-Acetylneuraminate 9-phosphate + H2O <=> N-Acetylneuraminate + Orthophosphate (R01805, EC 3.1.3.29). Catalysed by N-acylneuraminate-9-phosphatase: NANP (104550140).
5. N-Acetylneuraminate <=> CMP-N-acetylneuraminate. CTP + N-Acetylneuraminate <=> Diphosphate + CMP-N-acetylneuraminate (R01117, EC 2.7.7.43). Catalysed by N-acylneuraminate/3-deoxy-D-glycero-D-galacto-nononate cytidylyltransferase: CMAS (104562286).
6. CMP-N-acetylneuraminate <=> CMP-N-glycoloylneuraminate. Reaction R01115. No gene is listed for this step.

## Adenine ribonucleotide biosynthesis, IMP => ADP,ATP (module M00049, complete in this genome)
1. IMP <=> N6-(1,2-Dicarboxyethyl)-AMP. GTP + IMP + L-Aspartate <=> GDP + Orthophosphate + N6-(1,2-Dicarboxyethyl)-AMP (R01135, EC 6.3.4.4). Catalysed by adenylosuccinate synthase: ADSS2 (104554746), ADSS1 (104560845).
2. N6-(1,2-Dicarboxyethyl)-AMP <=> AMP. N6-(1,2-Dicarboxyethyl)-AMP <=> Fumarate + AMP (R01083, EC 4.3.2.2). Catalysed by adenylosuccinate lyase: ADSL (104550453).
3. AMP => ADP. ATP + AMP <=> 2 ADP (R00127, EC 2.7.4.3). Catalysed by adenylate kinase: AK7 (104553391), AK2 (104556916), AK4 (104557536), AK8 (104558945), AK1 (104561924), AK5 (104562179); adenylate kinase: AK6 (104550097). Alternatively: Nucleoside triphosphate + AMP <=> NDP + ADP (R00333, EC 2.7.4.10). Catalysed by nucleoside-triphosphate--adenylate kinase: AK3 (104556796).
4. ADP <=> ATP. ATP + NDP <=> ADP + Nucleoside triphosphate (R00331, EC 2.7.4.6). Catalysed by nucleoside-diphosphate kinase: 104549886, 104550133, NME7, 104551645, NME6.

## Inositol phosphate metabolism, PI=> PIP2 => Ins(1,4,5)P3 => Ins(1,3,4,5)P4 (module M00130, complete in this genome)
1. 1-Phosphatidyl-D-myo-inositol <=> 1-Phosphatidyl-1D-myo-inositol 4-phosphate. ATP + 1-Phosphatidyl-D-myo-inositol <=> ADP + 1-Phosphatidyl-1D-myo-inositol 4-phosphate (R03361, EC 2.7.1.67). Catalysed by phosphatidylinositol 4-kinase A: PI4KA (104554004); phosphatidylinositol 4-kinase type 2: PI4K2B (104550804), PI4K2A (104555993).
2. 1-Phosphatidyl-1D-myo-inositol 4-phosphate <=> 1-Phosphatidyl-D-myo-inositol 4,5-bisphosphate. ATP + 1-Phosphatidyl-1D-myo-inositol 4-phosphate <=> ADP + 1-Phosphatidyl-D-myo-inositol 4,5-bisphosphate (R03469, EC 2.7.1.68). Catalysed by 1-phosphatidylinositol-4-phosphate 5-kinase: PIP5K1C (104556177), PIP5K1A (104558286).
3. 1-Phosphatidyl-D-myo-inositol 4,5-bisphosphate <=> D-myo-Inositol 1,4,5-trisphosphate. 1-Phosphatidyl-D-myo-inositol 4,5-bisphosphate + H2O <=> D-myo-Inositol 1,4,5-trisphosphate + 1,2-Diacyl-sn-glycerol (R03435, EC 3.1.4.11). Catalysed by phosphatidylinositol phospholipase C, delta: PLCD1 (104556560), PLCD4 (104557982); phosphatidylinositol phospholipase C, beta: PLCB2 (104552850), PLCB1 (104557540); phosphatidylinositol phospholipase C, gamma-2: PLCG2 (104563586); phosphatidylinositol phospholipase C, zeta: PLCZ1 (104558987); phosphatidylinositol phospholipase C, eta: PLCH1 (104553281), PLCH2 (104563723).
4. D-myo-Inositol 1,4,5-trisphosphate <=> 1D-myo-Inositol 1,3,4,5-tetrakisphosphate. ATP + D-myo-Inositol 1,4,5-trisphosphate <=> ADP + 1D-myo-Inositol 1,3,4,5-tetrakisphosphate (R03433, EC 2.7.1.127). Catalysed by 1D-myo-inositol-triphosphate 3-kinase: ITPKA (104558789).

## Sulfoglycolipids biosynthesis, ceramide/1-alkyl-2-acylglycerol => sulfatide/seminolipid (module M00067, complete in this genome)
1. N-Acylsphingosine <=> Galactosylceramide. UDP-alpha-D-galactose + N-Acylsphingosine <=> UDP + Galactosylceramide (R01500, EC 2.4.1.47). Catalysed by ceramide galactosyltransferase: 104559430.
2. Galactosylceramide <=> Sulfatide. 3'-Phosphoadenylyl sulfate + Galactosylceramide <=> Adenosine 3',5'-bisphosphate + Sulfatide (R04017, EC 2.8.2.11). Catalysed by galactosylceramide sulfotransferase: GAL3ST1 (104560030).
